inosine 5'-phosphate degradation in an organism or community that the file does not name
Subsystem of SGB_006 (petemeng/metagenomics-best-practices), a genome-scale metabolic model of an organism or community that the file does not name. It holds 28 reactions and 10 genes.

1. Adenosine 5'-monophosphate phosphohydrolase, EC 3.1.3.5
   H2O + AMP -> Phosphate + Adenosine  (cytosol)
   Genes: SGB_006__k141_29852_4 or SGB_006__k141_33055_8 or SGB_006__k141_48179_4 or SGB_006__k141_5637_1
   KEGG R00183; MetaNetX MNXR102037

2. Adenosine:phosphate alpha-D-ribosyltransferase, EC 2.4.2.1
   Phosphate + Adenosine <-> Adenine + Ribose 1-phosphate  (cytosol)
   Genes: SGB_006__k141_15312_1 or SGB_006__k141_18186_2 or SGB_006__k141_27611_4 or SGB_006__k141_57119_2
   KEGG R01561; MetaNetX MNXR103343

3. Deoxyadenosine:orthophosphate ribosyltransferase, EC 2.4.2.1
   Phosphate + Deoxyadenosine <-> Adenine + deoxyribose-1-phosphate  (cytosol)
   Genes: SGB_006__k141_15312_1 or SGB_006__k141_18186_2 or SGB_006__k141_27611_4 or SGB_006__k141_57119_2
   KEGG R02557; MetaNetX MNXR103344

4. Deoxyguanosine:orthophosphate ribosyltransferase, EC 2.4.2.2, 2.4.2.4
   Phosphate + Deoxyguanosine <-> Guanine + deoxyribose-1-phosphate  (cytosol)
   Genes: SGB_006__k141_15312_1 or SGB_006__k141_18186_2 or SGB_006__k141_27611_4 or SGB_006__k141_27611_6 or SGB_006__k141_57119_2
   KEGG R01969; MetaNetX MNXR103346

5. guanosine:phosphate alpha-D-ribosyltransferase, EC 2.4.2.1
   Phosphate + Guanosine <-> Ribose 1-phosphate + Guanine  (cytosol)
   Genes: SGB_006__k141_15312_1 or SGB_006__k141_18186_2 or SGB_006__k141_27611_4 or SGB_006__k141_57119_2
   KEGG R02147; MetaNetX MNXR103345

6. inosine:phosphate alpha-D-ribosyltransferase, EC 2.4.2.1
   Phosphate + Inosine <-> Ribose 1-phosphate + HYXN  (cytosol)
   Genes: SGB_006__k141_15312_1 or SGB_006__k141_18186_2 or SGB_006__k141_27611_4 or SGB_006__k141_57119_2
   KEGG R01863; MetaNetX MNXR103347

7. Deoxyinosine:orthophosphate ribosyltransferase, EC 2.4.2.2, 2.4.2.4
   Phosphate + Deoxyinosine <-> HYXN + deoxyribose-1-phosphate  (cytosol)
   Genes: SGB_006__k141_15312_1 or SGB_006__k141_18186_2 or SGB_006__k141_27611_4 or SGB_006__k141_27611_6 or SGB_006__k141_57119_2
   KEGG R02748; MetaNetX MNXR103348

8. deoxyuridine:orthophosphate 2-deoxy-D-ribosyltransferase, EC 2.4.2.2, 2.4.2.4
   Phosphate + Deoxyuridine <-> Uracil + deoxyribose-1-phosphate  (cytosol)
   Genes: SGB_006__k141_15312_1 or SGB_006__k141_18186_2 or SGB_006__k141_27611_4 or SGB_006__k141_27611_6 or SGB_006__k141_57119_2
   KEGG R02484; MetaNetX MNXR97818

9. purine-nucleoside:phosphate ribosyltransferase, EC 2.4.2.1
   Phosphate + Nebularine <-> Ribose 1-phosphate + Purine  (cytosol)
   Genes: SGB_006__k141_15312_1 or SGB_006__k141_18186_2 or SGB_006__k141_27611_4 or SGB_006__k141_57119_2
   KEGG R08368; MetaNetX MNXR103350

10. Cytidine-5'-monophosphate phosphohydrolase, EC 3.1.3.5
   H2O + CMP -> Phosphate + Cytidine  (cytosol)
   Genes: SGB_006__k141_29852_4 or SGB_006__k141_33055_8 or SGB_006__k141_48179_4 or SGB_006__k141_5637_1
   KEGG R00511; MetaNetX MNXR102034

11. Uridine 5'-monophosphate phosphohydrolase, EC 3.1.3.5
   H2O + UMP -> Phosphate + Uridine  (cytosol)
   Genes: SGB_006__k141_29852_4 or SGB_006__k141_33055_8 or SGB_006__k141_48179_4 or SGB_006__k141_5637_1
   KEGG R00963; MetaNetX MNXR102032

12. Inosine 5'-monophosphate phosphohydrolase, EC 3.1.3.5
   H2O + IMP -> Phosphate + Inosine  (cytosol)
   Genes: SGB_006__k141_29852_4 or SGB_006__k141_33055_8 or SGB_006__k141_48179_4 or SGB_006__k141_5637_1
   KEGG R01126; MetaNetX MNXR102030

13. IMP:NAD+ oxidoreductase, EC 1.1.1.205
   H2O + NAD + IMP <-> H+ + NADH + XMP  (cytosol)
   Genes: SGB_006__k141_29852_15
   KEGG R01130; MetaNetX MNXR100830

14. Xanthosine 5'-phosphate phosphohydrolase, EC 3.1.3.5
   H2O + XMP -> Phosphate + Xanthosine  (cytosol)
   Genes: SGB_006__k141_29852_4 or SGB_006__k141_33055_8 or SGB_006__k141_48179_4 or SGB_006__k141_5637_1
   KEGG R02719; MetaNetX MNXR102029

15. Xanthosine:orthophosphate ribosyltransferase, EC 2.4.2.1
   Phosphate + Xanthosine -> Ribose 1-phosphate + XAN  (cytosol)
   Genes: SGB_006__k141_15312_1 or SGB_006__k141_18186_2 or SGB_006__k141_27611_4 or SGB_006__k141_57119_2
   KEGG R02297; MetaNetX MNXR103349

16. Guanosine 5'-monophosphate phosphohydrolase, EC 3.1.3.5
   H2O + GMP -> Phosphate + Guanosine  (cytosol)
   Genes: SGB_006__k141_29852_4 or SGB_006__k141_33055_8 or SGB_006__k141_48179_4 or SGB_006__k141_5637_1
   KEGG R01227; MetaNetX MNXR100381

17. Thymidylate 5'-phosphohydrolase, EC 3.1.3.5
   H2O + dTMP -> Phosphate + Thymidine  (cytosol)
   Genes: SGB_006__k141_29852_4 or SGB_006__k141_33055_8 or SGB_006__k141_48179_4 or SGB_006__k141_5637_1
   KEGG R01569; MetaNetX MNXR102035

18. 2'-Deoxycytidine 5'-monophosphate phosphohydrolase, EC 3.1.3.5
   H2O + dCMP -> Phosphate + Deoxycytidine  (cytosol)
   Genes: SGB_006__k141_29852_4 or SGB_006__k141_33055_8 or SGB_006__k141_48179_4 or SGB_006__k141_5637_1
   KEGG R01664; MetaNetX MNXR102033

19. 2'-Deoxyguanosine 5'-monophosphate phosphohydrolase, EC 3.1.3.5
   H2O + dGMP -> Phosphate + Deoxyguanosine  (cytosol)
   Genes: SGB_006__k141_29852_4 or SGB_006__k141_33055_8 or SGB_006__k141_48179_4 or SGB_006__k141_5637_1
   KEGG R01968; MetaNetX MNXR102038

20. 2'-Deoxyadenosine 5'-monophosphate phosphohydrolase, EC 3.1.3.5
   H2O + dAMP -> Phosphate + Deoxyadenosine  (cytosol)
   Genes: SGB_006__k141_29852_4 or SGB_006__k141_33055_8 or SGB_006__k141_48179_4 or SGB_006__k141_5637_1
   KEGG R02088; MetaNetX MNXR102036

21. 2'-Deoxyuridine 5'-monophosphate phosphohydrolase, EC 3.1.3.5
   H2O + dUMP -> Phosphate + Deoxyuridine  (cytosol)
   Genes: SGB_006__k141_29852_4 or SGB_006__k141_33055_8 or SGB_006__k141_48179_4 or SGB_006__k141_5637_1
   KEGG R02102; MetaNetX MNXR102028

22. Nicotinamide ribonucleotide phosphohydrolase, EC 3.1.3.5
   H2O + Nicotinamide ribonucleotide -> Phosphate + N-Ribosylnicotinamide  (cytosol)
   Genes: SGB_006__k141_29852_4 or SGB_006__k141_33055_8 or SGB_006__k141_48179_4 or SGB_006__k141_5637_1
   KEGG R02323; MetaNetX MNXR101970

23. N-Ribosylnicotinamide:orthophosphate ribosyltransferase, EC 2.4.2.1
   Phosphate + N-Ribosylnicotinamide -> H+ + Ribose 1-phosphate + Nicotinamide  (cytosol)
   Genes: SGB_006__k141_15312_1 or SGB_006__k141_18186_2 or SGB_006__k141_27611_4 or SGB_006__k141_57119_2
   KEGG R02294; MetaNetX MNXR103048

24. Nicotinate D-ribonucleotide phosphohydrolase, EC 3.1.3.5
   H2O + Nicotinate ribonucleotide -> Phosphate + Nicotinate D-ribonucleoside  (cytosol)
   Genes: SGB_006__k141_29852_4 or SGB_006__k141_33055_8 or SGB_006__k141_48179_4 or SGB_006__k141_5637_1
   KEGG R03346; MetaNetX MNXR102027

25. Nicotinate D-ribonucleoside:orthophosphate ribosyltransferase, EC 2.4.2.1
   Phosphate + Nicotinate D-ribonucleoside -> H+ + Ribose 1-phosphate + Niacin  (cytosol)
   Genes: SGB_006__k141_15312_1 or SGB_006__k141_18186_2 or SGB_006__k141_27611_4 or SGB_006__k141_57119_2
   KEGG R02295; MetaNetX MNXR102011

26. 5'-ribonucleotide phosphohydrolase, EC 3.1.3.5
   H2O + 5'-Ribonucleotide -> Phosphate + H+ + Ribonucleoside  (cytosol)
   Genes: SGB_006__k141_29852_4 or SGB_006__k141_33055_8 or SGB_006__k141_48179_4 or SGB_006__k141_5637_1
   KEGG R07297; MetaNetX MNXR110972

27. 5'-nucleotidase (dIMP), EC 3.1.3.5
   H2O + dIMP -> Phosphate + Deoxyinosine  (cytosol)
   Genes: SGB_006__k141_29852_4 or SGB_006__k141_33055_8 or SGB_006__k141_48179_4 or SGB_006__k141_5637_1

28. 6-thioinosine 5'-monophosphate:NAD+ oxidoreductase, EC 1.1.1.205
   H2O + NAD + 6-Thioinosine 5'-monophosphate <-> H+ + NADH + 6-Thioxanthine 5'-monophosphate  (cytosol)
   Genes: SGB_006__k141_29852_15
   KEGG R08240; MetaNetX MNXR95106